Protein processing in endoplasmic reticulum - Leptolyngbya sp. IPPAS B-1204
KEGG pathway lepi04141
Organism: Leptolyngbya sp. IPPAS B-1204 (Prokaryotes > Bacteria > Cyanobacteriota > Leptolyngbya)
Derived from the reference map by orthology, which does not show that the pathway is active here.
Only part of this genome's gene assignments is listed here.
Class: Genetic Information Processing > Folding, sorting and degradation

[Genes]
  htpG (EDM05_61625): molecular chaperone HtpG [K04079]
